One subsystem of KBase model GCF_000012425.1, a genome-scale metabolic model of Dechloromonas aromatica RCB: 5 reactions and 7 genes.
The model file names no subsystems; reactions are grouped by the subsystem or pathway that their identifiers have in BiGG, VMH, KEGG or MetaCyc, so a group may be only a fragment of its pathway.

1. Biotin synthase, EC 2.8.1.6
   S-Adenosyl-L-methionine + S + Dethiobiotin → L-Methionine + H+ + BIOT + 5'-Deoxyadenosine  (cytosol)
   Genes: DARO_RS03195

2. 2C-methyl-D-erythritol 2,4 cyclodiphosphate dehydratase
   NADH + H+ + 2-C-methyl-D-erythritol2-4-cyclodiphosphate → H2O + NAD + 1-Hydroxy-2-methyl-2-butenyl 4-diphosphate  (cytosol)
   Genes: DARO_RS15295

3. thiazole phosphate synthesis
   ATP + L-Tyrosine + L-Cysteine + 1-deoxy-D-xylulose5-phosphate → H2O + CO2 + PPi + AMP + L-Alanine + 2 H+ + 4-Methyl-5--2-phosphoethyl-thiazole + 4-Hydroxy-benzylalcohol  (cytosol)
   Genes: DARO_RS10035 and DARO_RS11025 and DARO_RS19705 and DARO_RS19710

4. Cobalt-precorrin-2 C(20)-methyltransferase, EC 2.1.1.151
   S-Adenosyl-L-methionine + 2 H+ + Cobalt-precorrin 2 ⇌ S-Adenosyl-homocysteine + Cobalt-precorrin 3  (cytosol)
   Genes: DARO_RS08705

5. S-adenosylmethione:2-demethylmenaquinone methyltransferase
   S-Adenosyl-L-methionine + 2-Demethylmenaquinone 8 → S-Adenosyl-homocysteine + H+ + Menaquinone 8  (cytosol)

Genes: DARO_RS03195, DARO_RS15295, DARO_RS10035, DARO_RS11025, DARO_RS19705, DARO_RS19710, DARO_RS08705

Subsystem: Cofactor and Prosthetic Group Biosynthesis